# Metabolic pathways - Mycobacterium marinum M (part 7 of 9)
KEGG pathway mmi01100
Organism: Mycobacterium marinum M (Prokaryotes > Bacteria > Actinomycetota > Mycobacterium)
Projected from a reference pathway through KEGG orthologs, so not all of it need apply to this organism.

## Further reactions
Phosphoenolpyruvate <=> Enolpyruvoyl-2-diphospho-5'-guanosine. Phosphoenolpyruvate + GTP <=> Enolpyruvoyl-2-diphospho-5'-guanosine + Diphosphate (R12646, EC 2.7.7.105). Catalysed by 2-phospho-L-lactate/phosphoenolpyruvate guanylyltransferase: MMAR_1731.
Enolpyruvoyl-2-diphospho-5'-guanosine <=> Dehydro coenzyme F420-0. Enolpyruvoyl-2-diphospho-5'-guanosine + 7,8-Didemethyl-8-hydroxy-5-deazariboflavin <=> GMP + Dehydro coenzyme F420-0 (R12648, EC 2.7.8.28). Catalysed by LPPG:FO 2-phospho-L-lactate transferase: fbiA.
Dehydro coenzyme F420-0 <=> Coenzyme F420-0. Coenzyme F420-0 + FMN <=> Dehydro coenzyme F420-0 + Reduced FMN (R12720, EC 1.3.8.17). Catalysed by dehydro coenzyme F420 reductase / coenzyme F420-0:L-glutamate ligase / coenzyme F420-1:gamma-L-glutamate ligase: fbiB.
Oxaloacetate <=> L-Aspartate. L-Aspartate + H2O + Oxygen <=> Oxaloacetate + Ammonia + Hydrogen peroxide (R00357, EC 1.4.3.16). Catalysed by L-aspartate oxidase: nadB.
Glycine <=> N,N-Dimethylglycine. 2 S-Adenosyl-L-methionine + Glycine <=> 2 S-Adenosyl-L-homocysteine + N,N-Dimethylglycine (R10060, EC 2.1.1.156). Catalysed by glycine/sarcosine/dimethylglycine N-methyltransferase: MMAR_0861.
2-Oxoglutarate <=> Succinyl-CoA. 2-Oxoglutarate + CoA + NAD+ <=> Succinyl-CoA + CO2 + NADH + H+ (R08549, EC 1.2.1.105). Catalysed by dihydrolipoyl dehydrogenase: lpd; multifunctional 2-oxoglutarate metabolism enzyme: kgd.
D-Glutamate <=> D-Glutamine. D-Glutamine + H2O <=> D-Glutamate + Ammonia (R01579, EC 3.5.1.2). Catalysed by glutaminase: glsA; phosphoribosylformylglycinamidine synthase subunit PurQ / glutaminase: purQ.
(3S)-Citramalyl-CoA <=> Itaconyl-CoA. (3S)-Citramalyl-CoA <=> Itaconyl-CoA + H2O (R02491, EC 4.2.1.56). Catalysed by itaconyl-CoA hydratase: MMAR_4159.
Lanosterol <=> 4,4-Dimethyl-5alpha-cholesta-8,14,24-trien-3beta-ol. Lanosterol + 6 Reduced ferredoxin + 6 H+ + 3 Oxygen <=> 4,4-Dimethyl-5alpha-cholesta-8,14,24-trien-3beta-ol + Formate + 6 Oxidized ferredoxin + 4 H2O (R12323, EC 1.14.15.36). Catalysed by sterol 14alpha-demethylase: cyp51B1.
Succinate semialdehyde <=> 2,4-Dihydroxyhept-2-enedioate. Succinate semialdehyde + Pyruvate <=> 2,4-Dihydroxyhept-2-enedioate (R01647, EC 4.1.2.52). Catalysed by 4-hydroxy-2-oxoheptanedioate aldolase: MMAR_0401.
2-Hydroxy-2,4-pentadienoate <=> 2-Hydroxy-6-oxonona-2,4-diene-1,9-dioate. 2-Hydroxy-2,4-pentadienoate + Succinate <=> 2-Hydroxy-6-oxonona-2,4-diene-1,9-dioate + H2O (R02603, EC 3.7.1.14). Catalysed by 2-hydroxy-6-oxonona-2,4-dienedioate hydrolase: MMAR_4727, bphD_1.
2-Methylpropanoyl-CoA <=> 2-Methylprop-2-enoyl-CoA. 2-Methylpropanoyl-CoA + Acceptor <=> 2-Methylprop-2-enoyl-CoA + Reduced acceptor (R02661, EC 1.3.8.5, 1.3.8.7). Catalysed by acyl-CoA dehydrogenase: fadE25_2, fadE2_1, fadE1, fadE2, fadE4, fadE12_3, fadE23, MMAR_3512, fadE13, fadE12_1, fadE1_1; short-chain 2-methylacyl-CoA dehydrogenase: fadE19 (MMAR_3847).
2-Methylprop-2-enoyl-CoA <=> (S)-3-Hydroxyisobutyryl-CoA. 2-Methylprop-2-enoyl-CoA + H2O <=> (S)-3-Hydroxyisobutyryl-CoA (R04224, EC 4.2.1.17). Catalysed by enoyl-CoA hydratase: echA17, echA12, echA8; 3-hydroxyacyl-CoA dehydrogenase / enoyl-CoA hydratase / 3-hydroxybutyryl-CoA epimerase: fadB.
(S)-3-Hydroxyisobutyrate <=> (S)-Methylmalonate semialdehyde. (S)-3-Hydroxyisobutyrate + NAD+ <=> (S)-Methylmalonate semialdehyde + NADH + H+ (R05066, EC 1.1.1.31). Catalysed by 3-hydroxyisobutyrate dehydrogenase: mmsB (MMAR_1077).
(S)-Methylmalonate semialdehyde <=> Propanoyl-CoA. (S)-Methylmalonate semialdehyde + CoA + NAD+ <=> Propanoyl-CoA + CO2 + NADH + H+ (R00935, EC 1.2.1.27). Catalysed by malonate-semialdehyde dehydrogenase (acetylating) / methylmalonate-semialdehyde dehydrogenase: mmsA.
(S)-Methylmalonate semialdehyde <=> Methylmalonate. (S)-Methylmalonate semialdehyde + NAD+ + H2O <=> Methylmalonate + NADH + H+ (R03869, EC 1.2.1.3). Catalysed by aldehyde dehydrogenase (NAD+): MMAR_0359, MMAR_0472, MMAR_2875, MMAR_3965, aldA_1, aldA_2, MMAR_4714, aldA.
(S)-Methylmalonate semialdehyde <=> L-3-Aminoisobutanoate. L-3-Aminoisobutanoate + 2-Oxoglutarate <=> (S)-Methylmalonate semialdehyde + L-Glutamate (R04188, EC 2.6.1.22). Catalysed by 4-aminobutyrate aminotransferase / (S)-3-amino-2-methylpropionate transaminase / 5-aminovalerate transaminase: gabT.
2-Methylpropanoyl-CoA <=> [Dihydrolipoyllysine-residue (2-methylpropanoyl)transferase] S-(2-methylpropanoyl)dihydrolipoyllysine. 2-Methylpropanoyl-CoA + Enzyme N6-(dihydrolipoyl)lysine <=> CoA + [Dihydrolipoyllysine-residue (2-methylpropanoyl)transferase] S-(2-methylpropanoyl)dihydrolipoyllysine (R02662, EC 2.3.1.168). Catalysed by 2-oxoisovalerate dehydrogenase E2 component (dihydrolipoyl transacylase): pdhC.
2-Phenylacetamide <=> Phenylacetic acid. 2-Phenylacetamide + H2O <=> Phenylacetic acid + Ammonia (R02540, EC 3.5.1.4). Catalysed by amidase: gatA_1 (MMAR_0937), amiD (MMAR_0984), amiC (MMAR_1821), MMAR_2765, amiC_1 (MMAR_3565), amiA2 (MMAR_3673), amiB2 (MMAR_4176), amiC_2 (MMAR_4954).
L-Phenylalanine <=> 2-Phenylacetamide. L-Phenylalanine + Oxygen <=> 2-Phenylacetamide + CO2 (R00698, EC 1.11.1.21). Catalysed by catalase-peroxidase: katG (MMAR_2914).
Mandelonitrile <=> Prunasin. Prunasin + H2O <=> Mandelonitrile + D-Glucose (R02558, EC 3.2.1.21). Catalysed by beta-glucosidase: bglS (MMAR_0430).
Prunasin <=> Amygdalin. Prunasin + D-Glucose <=> Amygdalin + H2O (R02985, EC 3.2.1.21). Catalysed by beta-glucosidase: bglS.
Quercetin <=> Isoquercitrin. Isoquercitrin + H2O <=> Quercetin + beta-D-Glucose (R13065, EC 3.2.1.21). Catalysed by beta-glucosidase: bglS.
4-Coumaryl alcohol <=> p-Hydroxyphenyl lignin (R04007, EC 1.11.1.21). Catalysed by catalase-peroxidase: katG.
Coniferyl alcohol <=> Guaiacyl lignin (R02596, EC 1.11.1.21). Catalysed by catalase-peroxidase: katG.
Sinapyl alcohol <=> Syringyl lignin (R03919, EC 1.11.1.21). Catalysed by catalase-peroxidase: katG.
Itaconate <=> Itaconyl-CoA. ATP + Itaconate + CoA <=> ADP + Orthophosphate + Itaconyl-CoA (R02404, EC 6.2.1.5). Catalysed by succinyl-CoA synthetase alpha subunit: sucD; succinyl-CoA synthetase beta subunit: sucC.
Itaconate <=> Itaconyl-CoA. Succinyl-CoA + Itaconate <=> Succinate + Itaconyl-CoA (R02407, EC 2.8.3.-). Catalysed by itaconate CoA-transferase: MMAR_4160.
D-Fructose 6-phosphate <=> D-Fructose 1,6-bisphosphate. Diphosphate + D-Fructose 6-phosphate <=> Orthophosphate + D-Fructose 1,6-bisphosphate (R00764, EC 2.7.1.90). Catalysed by ATP-dependent phosphofructokinase / diphosphate-dependent phosphofructokinase: pfkA, pfkA_1.
GTP <=> GMP. GTP + H2O <=> GMP + Diphosphate (R00426, EC 3.6.1.9). Catalysed by nucleoside triphosphate diphosphatase: MMAR_1560, MMAR_4464.
GTP <=> Guanosine 3'-diphosphate 5'-triphosphate. ATP + GTP <=> AMP + Guanosine 3'-diphosphate 5'-triphosphate (R00429, EC 2.7.6.5). Catalysed by GTP diphosphokinase / guanosine-3',5'-bis(diphosphate) 3'-diphosphatase: relA (MMAR_2124).
Guanosine 3'-diphosphate 5'-triphosphate <=> Guanosine 3',5'-bis(diphosphate). Guanosine 3'-diphosphate 5'-triphosphate + H2O <=> Guanosine 3',5'-bis(diphosphate) + Orthophosphate (R03409, EC 3.6.1.11, 3.6.1.40). Catalysed by exopolyphosphatase / guanosine-5'-triphosphate,3'-diphosphate pyrophosphatase: MMAR_0822, MMAR_4459.
Guanosine 3',5'-bis(diphosphate) <=> GDP. Guanosine 3',5'-bis(diphosphate) + H2O <=> GDP + Diphosphate (R00336, EC 3.1.7.2). Catalysed by GTP diphosphokinase / guanosine-3',5'-bis(diphosphate) 3'-diphosphatase: relA.
GDP <=> GTP. GTP + Pyruvate <=> GDP + Phosphoenolpyruvate (R00430, EC 2.7.1.40). Catalysed by pyruvate kinase: pykA.
GTP <=> 3',5'-Cyclic GMP. GTP <=> 3',5'-Cyclic GMP + Diphosphate (R00434, EC 4.6.1.1). Catalysed by adenylate cyclase: cyaA (MMAR_0157), cya_1 (MMAR_0666), MMAR_0730, MMAR_0935, cyaA_1 (MMAR_1414), cya (MMAR_2428), MMAR_2550, MMAR_3042, MMAR_3640, MMAR_4173, MMAR_4340, MMAR_4370, MMAR_4438, MMAR_5137.
Guanosine <=> Guanine. Guanosine + H2O <=> Guanine + D-Ribose (R01677, EC 3.2.2.1). Catalysed by purine nucleosidase: iunH (MMAR_1152).
Guanine <=> GMP. GMP + Diphosphate <=> Guanine + 5-Phospho-alpha-D-ribose 1-diphosphate (R01229, EC 2.4.2.8). Catalysed by hypoxanthine phosphoribosyltransferase: hpt (MMAR_5124).
Xanthosine <=> Xanthine. Xanthosine + H2O <=> Xanthine + D-Ribose (R02143, EC 3.2.2.1). Catalysed by purine nucleosidase: iunH.
Xanthine <=> Xanthosine 5'-phosphate. Xanthosine 5'-phosphate + Diphosphate <=> Xanthine + 5-Phospho-alpha-D-ribose 1-diphosphate (R02142, EC 2.4.2.8). Catalysed by hypoxanthine phosphoribosyltransferase: hpt.
Xanthosine <=> Xanthine. Xanthosine + Orthophosphate <=> Xanthine + alpha-D-Ribose 1-phosphate (R02297, EC 2.4.2.1). Catalysed by purine-nucleoside phosphorylase: deoD.
1,7-Dimethylxanthine <=> 5-Acetylamino-6-formylamino-3-methyluracil (R07940, EC 2.3.1.5). Catalysed by arylamine N-acetyltransferase: nat (MMAR_5055).
dGTP <=> dGMP. dGTP + H2O <=> dGMP + Diphosphate (R01855, EC 3.6.1.-). Catalysed by XTP/dITP diphosphohydrolase: MMAR_4040.
dGTP <=> Deoxyguanosine. dGTP + H2O <=> Deoxyguanosine + Triphosphate (R01856, EC 3.1.5.1). Catalysed by dGTPase: dgt (MMAR_3651).
Deoxyguanosine <=> Guanine. Deoxyguanosine + Orthophosphate <=> Guanine + 2-Deoxy-D-ribose 1-phosphate (R01969, EC 2.4.2.1). Catalysed by purine-nucleoside phosphorylase: deoD.
Dihydrofolate <=> Folate. Dihydrofolate + NAD+ <=> Folate + NADH + H+ (R02235, EC 1.5.1.3). Catalysed by dihydrofolate reductase: dfrA.
Folate <=> Tetrahydrofolate. Tetrahydrofolate + 2 NAD+ <=> Folate + 2 NADH + 2 H+ (R00937, EC 1.5.1.3). Catalysed by dihydrofolate reductase: dfrA.
Tetrahydrofolate <=> 10-Formyltetrahydrofolate. 10-Formyltetrahydrofolate + H2O <=> Formate + Tetrahydrofolate (R00944, EC 3.5.1.10). Catalysed by formyltetrahydrofolate deformylase: purU (MMAR_1753).
Folinic acid <=> 5,10-Methenyltetrahydrofolate. ATP + Folinic acid + H+ <=> ADP + Orthophosphate + 5,10-Methenyltetrahydrofolate (R02301, EC 6.3.3.2). Catalysed by 5-formyltetrahydrofolate cyclo-ligase: MMAR_4522.
Tetrahydrofolate <=> 10-Formyltetrahydrofolate. L-Methionyl-tRNA + 10-Formyltetrahydrofolate <=> Tetrahydrofolate + N-Formylmethionyl-tRNA (R03940, EC 2.1.2.9). Catalysed by methionyl-tRNA formyltransferase: fmt (MMAR_2215).
Tetrahydrofolate <=> 5,10-Methenyltetrahydrofolate. 5'-Phosphoribosylglycinamide + 5,10-Methenyltetrahydrofolate + H2O <=> 5'-Phosphoribosyl-N-formylglycinamide + Tetrahydrofolate (R04326, EC 2.1.2.2). Catalysed by phosphoribosylglycinamide formyltransferase 1: purN.
Folate <=> Tetrahydrofolate. Tetrahydrofolate + 2 NADP+ <=> Folate + 2 NADPH + 2 H+ (R00940, EC 1.5.1.3). Catalysed by dihydrofolate reductase: dfrA.
Dihydrofolate <=> Folate. Dihydrofolate + NADP+ <=> Folate + NADPH + H+ (R02236, EC 1.5.1.3). Catalysed by dihydrofolate reductase: dfrA.
L-Methionine <=> Methanethiol. O-Acetyl-L-homoserine + Methanethiol <=> L-Methionine + Acetate (R00651, EC 2.5.1.49). Catalysed by O-acetylhomoserine (thiol)-lyase: metC (MMAR_1185).
Thiosulfate <=> Sulfite. Thiosulfate + Cyanide ion <=> Sulfite + Thiocyanate (R01931, EC 2.8.1.1). Catalysed by thiosulfate/3-mercaptopyruvate sulfurtransferase: sseA, MMAR_2918, cysA2.
Adenylyl sulfate <=> P1,P4-Bis(5'-adenosyl)tetraphosphate. Adenylyl sulfate + ATP <=> Sulfate + P1,P4-Bis(5'-adenosyl)tetraphosphate (R01618, EC 2.7.7.53). Catalysed by ATP adenylyltransferase: MMAR_2089.
AMP <=> Adenosine. ATP + Adenosine <=> ADP + AMP (R00185, EC 2.7.1.20). Catalysed by adenosine kinase: cbhK (MMAR_3246).
Adenosine <=> Adenine. Adenosine + H2O <=> Adenine + D-Ribose (R01245, EC 3.2.2.1). Catalysed by purine nucleosidase: iunH.
Adenosine <=> Adenine. Adenosine + Orthophosphate <=> Adenine + alpha-D-Ribose 1-phosphate (R01561, EC 2.4.2.1). Catalysed by purine-nucleoside phosphorylase: deoD; purine-nucleoside/S-methyl-5'-thioadenosine phosphorylase / adenosine deaminase: yfiH.
AMP <=> Adenine. AMP + Diphosphate <=> Adenine + 5-Phospho-alpha-D-ribose 1-diphosphate (R00190, EC 2.4.2.7). Catalysed by adenine phosphoribosyltransferase: apt (MMAR_2123).
P1,P4-Bis(5'-adenosyl)tetraphosphate <=> ADP. ADP + ATP <=> Orthophosphate + P1,P4-Bis(5'-adenosyl)tetraphosphate (R00126, EC 2.7.7.53). Catalysed by ATP adenylyltransferase: MMAR_2089.
ATP <=> AMP. ATP + H2O <=> AMP + Diphosphate (R00087, EC 3.6.1.9). Catalysed by nucleoside triphosphate diphosphatase: MMAR_1560, MMAR_4464.
ATP <=> 3',5'-Cyclic AMP. ATP <=> 3',5'-Cyclic AMP + Diphosphate (R00089, EC 4.6.1.1). Catalysed by adenylate cyclase: cyaA, cya_1, MMAR_0730, MMAR_0935, cyaA_1, cya, MMAR_2550, MMAR_3042, MMAR_3640, MMAR_4173, MMAR_4340, MMAR_4370, MMAR_4438, MMAR_5137.
3',5'-Cyclic AMP <=> AMP. 3',5'-Cyclic AMP + H2O <=> AMP (R00191, EC 3.1.4.53). Catalysed by 3',5'-cyclic-AMP phosphodiesterase: MMAR_4886.
dATP <=> dADP. dATP + Pyruvate <=> dADP + Phosphoenolpyruvate (R01138, EC 2.7.1.40). Catalysed by pyruvate kinase: pykA.
dADP <=> dAMP. ATP + dAMP <=> ADP + dADP (R01547, EC 2.7.4.3). Catalysed by adenylate kinase: adk.
Deoxyadenosine <=> Deoxyinosine. Deoxyadenosine + H2O <=> Deoxyinosine + Ammonia (R02556, EC 3.5.4.4). Catalysed by adenosine deaminase: add.
Deoxyadenosine <=> Adenine. Deoxyadenosine + Orthophosphate <=> Adenine + 2-Deoxy-D-ribose 1-phosphate (R02557, EC 2.4.2.1). Catalysed by purine-nucleoside phosphorylase: deoD.
Methanesulfonic acid <=> Sulfite. Methanesulfonic acid + Reduced FMN + Oxygen <=> FMN + Sulfite + H2O + Formaldehyde (R10206, EC 1.14.14.34, 1.14.14.5). Catalysed by alkanesulfonate monooxygenase: fgd2 (MMAR_4200).
Methanethiol <=> Dimethyl sulfide. S-Adenosyl-L-methionine + Methanethiol <=> S-Adenosyl-L-homocysteine + Dimethyl sulfide (R11546, EC 2.1.1.334). Catalysed by methanethiol S-methyltransferase: MMAR_1307.
Cob(I)yrinate a,c diamide <=> Adenosyl cobyrinate a,c diamide. Cob(I)yrinate a,c diamide + ATP <=> Adenosyl cobyrinate a,c diamide + Triphosphate (R05220, EC 2.5.1.17). Catalysed by cob(I)alamin adenosyltransferase: MMAR_4084; cob(I)alamin adenosyltransferase: cobO.
1-(5'-Phosphoribosyl)-5-amino-4-imidazolecarboxamide <=> 5-Amino-4-imidazolecarboxyamide. 1-(5'-Phosphoribosyl)-5-amino-4-imidazolecarboxamide + Diphosphate <=> 5-Amino-4-imidazolecarboxyamide + 5-Phospho-alpha-D-ribose 1-diphosphate (R04378, EC 2.4.2.7). Catalysed by adenine phosphoribosyltransferase: apt.
Inosine <=> Hypoxanthine. Inosine + H2O <=> Hypoxanthine + D-Ribose (R01770, EC 3.2.2.1). Catalysed by purine nucleosidase: iunH.
Hypoxanthine <=> Deoxyinosine. Deoxyinosine + Orthophosphate <=> Hypoxanthine + 2-Deoxy-D-ribose 1-phosphate (R02748, EC 2.4.2.1). Catalysed by purine-nucleoside phosphorylase: deoD.
IMP <=> Hypoxanthine. IMP + Diphosphate <=> Hypoxanthine + 5-Phospho-alpha-D-ribose 1-diphosphate (R01132, EC 2.4.2.8). Catalysed by hypoxanthine phosphoribosyltransferase: hpt.
IMP <=> GMP. IMP + Ammonia + NADP+ <=> GMP + NADPH + H+ (R01134, EC 1.7.1.7). Catalysed by GMP reductase: guaB1 (MMAR_2717).
Dimethylallyl diphosphate <=> tRNA containing 6-isopentenyladenosine. Dimethylallyl diphosphate + tRNA adenine <=> Diphosphate + tRNA containing 6-isopentenyladenosine (R01122, EC 2.5.1.75). Catalysed by tRNA dimethylallyltransferase: miaA_1 (MMAR_1561), miaA (MMAR_1986).
3-Methyl-2-oxobutanoic acid <=> L-Valine. L-Valine + Pyruvate <=> 3-Methyl-2-oxobutanoic acid + L-Alanine (R01215, EC 2.6.1.66). Catalysed by alanine-synthesizing transaminase: aspC.
3-Methyl-2-oxobutanoic acid <=> [Dihydrolipoyllysine-residue (2-methylpropanoyl)transferase] S-(2-methylpropanoyl)dihydrolipoyllysine. 3-Methyl-2-oxobutanoic acid + Enzyme N6-(lipoyl)lysine <=> [Dihydrolipoyllysine-residue (2-methylpropanoyl)transferase] S-(2-methylpropanoyl)dihydrolipoyllysine + CO2 (R01701, EC 1.2.4.4). Catalysed by 2-oxoisovalerate dehydrogenase E1 component subunit alpha: pdhA; 2-oxoisovalerate dehydrogenase E1 component subunit beta: pdhB.
2-Oxobutanoate <=> 2-(alpha-Hydroxypropyl)thiamine diphosphate. 2-Oxobutanoate + Thiamin diphosphate <=> 2-(alpha-Hydroxypropyl)thiamine diphosphate + CO2 (R10996, EC 1.2.4.4). Catalysed by 2-oxoisovalerate dehydrogenase E1 component subunit alpha: pdhA; 2-oxoisovalerate dehydrogenase E1 component subunit beta: pdhB.
2-(alpha-Hydroxypropyl)thiamine diphosphate <=> Enzyme N6-(S-propyldihydrolipoyl)lysine. 2-(alpha-Hydroxypropyl)thiamine diphosphate + Enzyme N6-(lipoyl)lysine <=> Enzyme N6-(S-propyldihydrolipoyl)lysine + Thiamin diphosphate (R10997, EC 1.2.4.4). Catalysed by 2-oxoisovalerate dehydrogenase E1 component subunit alpha: pdhA; 2-oxoisovalerate dehydrogenase E1 component subunit beta: pdhB.
(S)-3-Methyl-2-oxopentanoic acid <=> [Dihydrolipoyllysine-residue (2-methylpropanoyl)transferase] S-(2-methylbutanoyl)dihydrolipoyllysine. (S)-3-Methyl-2-oxopentanoic acid + Enzyme N6-(lipoyl)lysine <=> [Dihydrolipoyllysine-residue (2-methylpropanoyl)transferase] S-(2-methylbutanoyl)dihydrolipoyllysine + CO2 (R04225, EC 1.2.4.4). Catalysed by 2-oxoisovalerate dehydrogenase E1 component subunit alpha: pdhA; 2-oxoisovalerate dehydrogenase E1 component subunit beta: pdhB.
(S)-2-Methylbutanoyl-CoA <=> [Dihydrolipoyllysine-residue (2-methylpropanoyl)transferase] S-(2-methylbutanoyl)dihydrolipoyllysine. (S)-2-Methylbutanoyl-CoA + Enzyme N6-(dihydrolipoyl)lysine <=> CoA + [Dihydrolipoyllysine-residue (2-methylpropanoyl)transferase] S-(2-methylbutanoyl)dihydrolipoyllysine (R03174, EC 2.3.1.168). Catalysed by 2-oxoisovalerate dehydrogenase E2 component (dihydrolipoyl transacylase): pdhC.
D-Fructose <=> D-Fructose 6-phosphate. ATP + D-Fructose <=> ADP + D-Fructose 6-phosphate (R00760, EC 2.7.1.4). Catalysed by fructokinase: pfkB (MMAR_4574).
D-Fructose 1-phosphate <=> Glycerone phosphate. D-Fructose 1-phosphate <=> Glycerone phosphate + D-Glyceraldehyde (R02568, EC 4.1.2.13). Catalysed by fructose-bisphosphate aldolase, class II: fba.
alpha-D-Glucose <=> beta-D-Glucose (R01602, EC 5.1.3.3). Catalysed by aldose 1-epimerase: MMAR_0643, MMAR_2557.
beta-D-Glucose <=> beta-D-Glucose 6-phosphate. ATP + beta-D-Glucose <=> ADP + beta-D-Glucose 6-phosphate (R01600, EC 2.7.1.2). Catalysed by glucokinase: MMAR_0987.
beta-D-Glucose <=> beta-D-Glucose 6-phosphate. Polyphosphate + beta-D-Glucose <=> Polyphosphate + beta-D-Glucose 6-phosphate (R02187, EC 2.7.1.63). Catalysed by polyphosphate glucokinase: ppgK.
CTP <=> CMP. CTP + H2O <=> CMP + Diphosphate (R00515, EC 3.6.1.9, 3.6.1.-). Catalysed by nucleoside triphosphate diphosphatase: MMAR_1560, MMAR_4464; nucleoside triphosphate pyrophosphatase: MMAR_1254.
Cytidine <=> Uridine. Cytidine + H2O <=> Uridine + Ammonia (R01878, EC 3.5.4.5). Catalysed by cytidine deaminase: cdd (MMAR_1204).
CDP <=> CMP. ATP + CMP <=> ADP + CDP (R00512, EC 2.7.4.25). Catalysed by CMP/dCMP kinase: cmk (MMAR_2527).
dCTP <=> dUTP. dCTP + H2O <=> dUTP + Ammonia (R02325, EC 3.5.4.13). Catalysed by dCTP deaminase: dcd (MMAR_0600).
dUDP <=> dUMP. ATP + dUMP <=> ADP + dUDP (R02098, EC 2.7.4.9). Catalysed by dTMP kinase: tmk.
D-Proline <=> 1-Pyrroline-2-carboxylate. D-Proline + Oxygen <=> 1-Pyrroline-2-carboxylate + Hydrogen peroxide (R02894, EC 1.4.3.3). Catalysed by D-amino-acid oxidase: MMAR_1462, aao_1, aao.
Cadaverine <=> 5-Aminopentanal. Cadaverine + H2O + Oxygen <=> 5-Aminopentanal + Ammonia + Hydrogen peroxide (R06740, EC 1.4.3.21). Catalysed by primary-amine oxidase: maoX (MMAR_2608).
L-Serine <=> Dehydroalanine. L-Serine <=> Dehydroalanine + H2O (R00590, EC 4.3.1.17). Catalysed by L-serine dehydratase: sdaA.
L-Serine <=> L-Cysteine. L-Serine + Hydrogen sulfide <=> L-Cysteine + H2O (R00891, EC 4.2.1.22). Catalysed by cystathionine beta-synthase: cbs.
L-Serine <=> 5,10-Methylenetetrahydromethanopterin. L-Serine + 5,6,7,8-Tetrahydromethanopterin <=> 5,10-Methylenetetrahydromethanopterin + Glycine + H2O (R09099, EC 2.1.2.1). Catalysed by glycine hydroxymethyltransferase: glyA2, glyA1.
Chitobiose <=> N-Acetyl-D-glucosamine. Chitobiose + H2O <=> 2 N-Acetyl-D-glucosamine (R00022, EC 3.2.1.52). Catalysed by beta-N-acetylhexosaminidase: lpqI (MMAR_0499).
Uroporphyrinogen I <=> Coproporphyrinogen I. Uroporphyrinogen I <=> Coproporphyrinogen I + 4 CO2 (R04972, EC 4.1.1.37). Catalysed by uroporphyrinogen decarboxylase: hemE.
Protoporphyrin <=> Magnesium protoporphyrin. ATP + Protoporphyrin + Magnesium cation + H2O <=> ADP + Orthophosphate + Magnesium protoporphyrin + 2 H+ (R03877, EC 6.6.1.1). Catalysed by magnesium chelatase subunit D: MMAR_1883; magnesium chelatase subunit I: MMAR_4541.
Heme <=> Heme O. Heme + H2O + trans,trans-Farnesyl diphosphate <=> Heme O + Diphosphate (R07411, EC 2.5.1.141). Catalysed by heme o synthase: ctaB (MMAR_2255).
Heme O <=> Heme A. Heme O + H2O + 2 Acceptor <=> Heme A + 2 Reduced acceptor (R07412, EC 1.17.99.9). Catalysed by heme a synthase: MMAR_2261.
Hydroxyproline <=> L-1-Pyrroline-3-hydroxy-5-carboxylate. Hydroxyproline + NAD+ <=> L-1-Pyrroline-3-hydroxy-5-carboxylate + NADH + H+ (R03291, EC 1.5.1.2). Catalysed by pyrroline-5-carboxylate reductase: proC.
Hydroxyproline <=> L-1-Pyrroline-3-hydroxy-5-carboxylate. Hydroxyproline + NADP+ <=> L-1-Pyrroline-3-hydroxy-5-carboxylate + NADPH + H+ (R03293, EC 1.5.1.2). Catalysed by pyrroline-5-carboxylate reductase: proC.
alpha-D-Ribose 1-phosphate <=> D-Ribose 5-phosphate (R01057, EC 5.4.2.2). Catalysed by phosphoglucomutase: pgmA.
UMP <=> UTP. UTP + H2O <=> UMP + Diphosphate (R00662, EC 3.6.1.9, 3.6.1.-). Catalysed by nucleoside triphosphate diphosphatase: MMAR_1560, MMAR_4464; nucleoside triphosphate pyrophosphatase: MMAR_1254.
UMP <=> Uracil. UMP + Diphosphate <=> Uracil + 5-Phospho-alpha-D-ribose 1-diphosphate (R00966, EC 2.4.2.9). Catalysed by uracil phosphoribosyltransferase: upp (MMAR_1217); pyrimidine operon attenuation protein / uracil phosphoribosyltransferase: pyrR (MMAR_2194).
Thiamin diphosphate <=> Thiamin monophosphate. Thiamin diphosphate + H2O <=> Thiamin monophosphate + Orthophosphate (R00615, EC 3.6.1.-). Catalysed by ribosome biogenesis GTPase / thiamine phosphate phosphatase: MMAR_1319.
Thiamin diphosphate <=> Thiamin triphosphate. Thiamin diphosphate + ADP <=> Thiamin triphosphate + AMP (R11319, EC 2.7.4.3). Catalysed by adenylate kinase: adk.
1-Phosphatidyl-D-myo-inositol <=> Inositol 1-phosphate. 1-Phosphatidyl-D-myo-inositol + H2O <=> Inositol 1-phosphate + 1,2-Diacyl-sn-glycerol (R03332, EC 3.1.4.3). Catalysed by phospholipase C: plcB_3 (MMAR_0284), plcB_2 (MMAR_1485), plcB (MMAR_3566), plcB_5 (MMAR_3656), plcB_4 (MMAR_3657), plcB_1 (MMAR_3823), plcB_6 (MMAR_4722).
Inositol 1-phosphate <=> myo-Inositol. Inositol 1-phosphate + H2O <=> myo-Inositol + Orthophosphate (R01185, EC 3.1.3.25). Catalysed by myo-inositol-1(or 4)-monophosphatase: suhB, impA.
1-Phosphatidyl-D-myo-inositol <=> Phosphatidyl-myo-inositol monomannoside. GDP-D-mannose + 1-Phosphatidyl-D-myo-inositol <=> GDP + Phosphatidyl-myo-inositol monomannoside (R12038, EC 2.4.1.345). Catalysed by phosphatidyl-myo-inositol alpha-mannosyltransferase: pimA (MMAR_2092).
Phosphatidyl-myo-inositol monomannoside <=> Triacylated phosphatidyl-myo-inositol monomannoside. Acyl-CoA + Phosphatidyl-myo-inositol monomannoside <=> CoA + Triacylated phosphatidyl-myo-inositol monomannoside (R12039, EC 2.3.1.265). Catalysed by phosphatidylinositol dimannoside acyltransferase: MMAR_2091.
Triacylated phosphatidyl-myo-inositol monomannoside <=> Triacylated phosphatidyl-myo-inositol dimannoside. GDP-D-mannose + Triacylated phosphatidyl-myo-inositol monomannoside <=> GDP + Triacylated phosphatidyl-myo-inositol dimannoside (R12041, EC 2.4.1.346). Catalysed by phosphatidyl-myo-inositol dimannoside synthase: MMAR_3232.
Triacylated phosphatidyl-myo-inositol dimannoside <=> Triacylated phosphatidyl-myo-inositol trimannoside. GDP-D-mannose + Triacylated phosphatidyl-myo-inositol dimannoside <=> GDP + Triacylated phosphatidyl-myo-inositol trimannoside (R11994, EC 2.4.1.-). Catalysed by alpha-1,6-mannosyltransferase: MMAR_2629.
Phosphatidyl-myo-inositol monomannoside <=> Phosphatidyl-myo-inositol dimannoside. GDP-D-mannose + Phosphatidyl-myo-inositol monomannoside <=> GDP + Phosphatidyl-myo-inositol dimannoside (R12040, EC 2.4.1.346). Catalysed by phosphatidyl-myo-inositol dimannoside synthase: MMAR_3232.
Phosphatidyl-myo-inositol dimannoside <=> Triacylated phosphatidyl-myo-inositol dimannoside. Acyl-CoA + Phosphatidyl-myo-inositol dimannoside <=> CoA + Triacylated phosphatidyl-myo-inositol dimannoside (R12042, EC 2.3.1.265). Catalysed by phosphatidylinositol dimannoside acyltransferase: MMAR_2091.
Menaquinone <=> Menaquinol. Menaquinone + H+ + NADH <=> Menaquinol + NAD+ (R02964, EC 1.6.5.2). Catalysed by NAD(P)H dehydrogenase (quinone): MMAR_1713.
2-Polyprenyl-6-methoxy-1,4-benzoquinone <=> 2-Polyprenyl-3-methyl-6-methoxy-1,4-benzoquinone. 2-Polyprenyl-6-methoxy-1,4-benzoquinone + S-Adenosyl-L-methionine <=> 2-Polyprenyl-3-methyl-6-methoxy-1,4-benzoquinone + S-Adenosyl-L-homocysteine (R08774). Catalysed by demethylmenaquinone methyltransferase / 2-methoxy-6-polyprenyl-1,4-benzoquinol methylase: menH.
Links Ubiquinol and Ubiquinone. 2 Ubiquinol + Oxygen + 4 H+ <=> 2 Ubiquinone + 2 H2O + 4 H+ (R11325, EC 7.1.1.7). Catalysed by cytochrome bd ubiquinol oxidase subunit I: cydA (MMAR_2426); cytochrome bd ubiquinol oxidase subunit II: cydB (MMAR_2425).
meso-2,6-Diaminoheptanedioate <=> UDP-N-acetylmuramoyl-L-alanyl-gamma-D-glutamyl-meso-2,6-diaminopimelate. ATP + UDP-N-acetylmuramoyl-L-alanyl-D-glutamate + meso-2,6-Diaminoheptanedioate <=> ADP + Orthophosphate + UDP-N-acetylmuramoyl-L-alanyl-gamma-D-glutamyl-meso-2,6-diaminopimelate (R02788, EC 6.3.2.13). Catalysed by UDP-N-acetylmuramoyl-L-alanyl-D-glutamate--2,6-diaminopimelate ligase: murE (MMAR_3198).
UDP-N-acetylmuramoyl-L-alanyl-gamma-D-glutamyl-meso-2,6-diaminopimelate <=> UDP-N-acetylmuramoyl-L-alanyl-D-glutamyl-6-carboxy-L-lysyl-D-alanyl-D-alanine. ATP + UDP-N-acetylmuramoyl-L-alanyl-gamma-D-glutamyl-meso-2,6-diaminopimelate + D-Alanyl-D-alanine <=> ADP + Orthophosphate + UDP-N-acetylmuramoyl-L-alanyl-D-glutamyl-6-carboxy-L-lysyl-D-alanyl-D-alanine (R04617, EC 6.3.2.10). Catalysed by UDP-N-acetylmuramoyl-tripeptide--D-alanyl-D-alanine ligase: murF (MMAR_3197).
UDP-N-acetylmuramoyl-L-alanyl-D-glutamyl-6-carboxy-L-lysyl-D-alanyl-D-alanine <=> Undecaprenyl-diphospho-N-acetylmuramoyl-L-alanyl-D-glutamyl-meso-2,6-diaminopimeloyl-D-alanyl-D-alanine. UDP-N-acetylmuramoyl-L-alanyl-D-glutamyl-6-carboxy-L-lysyl-D-alanyl-D-alanine + di-trans,poly-cis-Undecaprenyl phosphate <=> UMP + Undecaprenyl-diphospho-N-acetylmuramoyl-L-alanyl-D-glutamyl-meso-2,6-diaminopimeloyl-D-alanyl-D-alanine (R05630, EC 2.7.8.13). Catalysed by phospho-N-acetylmuramoyl-pentapeptide-transferase: murX (MMAR_3196).
Undecaprenyl-diphospho-N-acetylmuramoyl-L-alanyl-D-glutamyl-meso-2,6-diaminopimeloyl-D-alanyl-D-alanine <=> Undecaprenyl-diphospho-N-acetylmuramoyl-(N-acetylglucosamine)-L-alanyl-D-glutamyl-meso-2,6-diaminopimeloyl-D-alanyl-D-alanine. Undecaprenyl-diphospho-N-acetylmuramoyl-L-alanyl-D-glutamyl-meso-2,6-diaminopimeloyl-D-alanyl-D-alanine + UDP-N-acetyl-alpha-D-glucosamine <=> Undecaprenyl-diphospho-N-acetylmuramoyl-(N-acetylglucosamine)-L-alanyl-D-glutamyl-meso-2,6-diaminopimeloyl-D-alanyl-D-alanine + UDP (R05032, EC 2.4.1.227). Catalysed by UDP-N-acetylglucosamine--N-acetylmuramyl-(pentapeptide) pyrophosphoryl-undecaprenol N-acetylglucosamine transferase: murG (MMAR_3193).
UDP-glucose <=> D-Glucose 1-phosphate. UDP-glucose + H2O <=> UMP + D-Glucose 1-phosphate (R00287, EC 3.6.1.9). Catalysed by nucleoside triphosphate diphosphatase: MMAR_1560, MMAR_4464.
Sucrose <=> D-Glucose + D-Fructose. Sucrose + H2O <=> D-Fructose + D-Glucose (R00801, EC 3.2.1.20). Catalysed by alpha-glucosidase: aglA (MMAR_3822).
alpha,alpha-Trehalose <=> D-Glucose. alpha,alpha-Trehalose + H2O <=> 2 D-Glucose (R00010, EC 3.2.1.28). Catalysed by alpha,alpha-trehalase: MMAR_3721.
UDP-glucose <=> alpha,alpha'-Trehalose 6-phosphate. UDP-glucose + alpha-D-Glucose 6-phosphate <=> UDP + alpha,alpha'-Trehalose 6-phosphate (R02737, EC 2.4.1.15). Catalysed by trehalose 6-phosphate synthase: otsA (MMAR_4978).
alpha,alpha'-Trehalose 6-phosphate <=> alpha,alpha-Trehalose. alpha,alpha'-Trehalose 6-phosphate + H2O <=> alpha,alpha-Trehalose + Orthophosphate (R02778, EC 3.1.3.12). Catalysed by trehalose 6-phosphate phosphatase: otsB2 (MMAR_1156).
Cellobiose <=> D-Glucose. Cellobiose + H2O <=> 2 D-Glucose (R00306, EC 3.2.1.21). Catalysed by beta-glucosidase: bglS.
Cellulose <=> Cellodextrin. Cellulose + H2O <=> Cellulose + Cellodextrin (R11307, EC 3.2.1.4). Catalysed by endoglucanase: celA (MMAR_0107).
Cellodextrin <=> Cellobiose. Cellodextrin + (n-2) H2O <=> (n-2) D-Glucose + Cellobiose (R02887, EC 3.2.1.21). Catalysed by beta-glucosidase: bglS.
Cellodextrin <=> Cellobiose (R11308, EC 3.2.1.4). Catalysed by endoglucanase: celA.
beta-D-Glucoside <=> D-Glucose. beta-D-Glucoside + H2O <=> D-Glucose + ROH (R03527, EC 3.2.1.21). Catalysed by beta-glucosidase: bglS.
